SRR9219862.asm1 (Gibbons-Lab/2021_microbiome_course_data): genome-scale metabolic model of an organism or community that the file does not name
File SRR9219862.asm1.xml.gz in the GitHub repository Gibbons-Lab/2021_microbiome_course_data.
Description: This model was built with CarveMe version 1.5.1

The model has 4041 reactions, 2247 metabolites and 1610 genes. Metabolites by compartment: cytosol 1294, periplasm 482, extracellular space 471.
The model file names no subsystems; reactions are grouped by the subsystem or pathway that their identifiers have in BiGG, VMH, KEGG or MetaCyc, so a group may be only a fragment of its pathway.

Subsystems (reactions, genes):
- Exchange and demand reactions: 466, 0
- Transport, Inner Membrane: 413, 331
- Transport, Outer Membrane Porin: 285, 12
- Transport: 227, 262
- Alternate Carbon Metabolism: 205, 238
- Cofactor and Prosthetic Group Biosynthesis: 165, 187
- Glycerophospholipid metabolism: 162, 29
- Nucleotide Salvage Pathway: 151, 125
- Fatty Acid Metabolism: 142, 20
- Inorganic Ion Transport and Metabolism: 110, 114
- Transport, Outer Membrane: 97, 27
- PHAs Metabolism: 73, 3
- Transport, extracellular: 66, 79
- Oxidative Phosphorylation: 60, 119
- Reactions with no subsystem: 58, 49
- Arginine and proline metabolism: 58, 56
- Membrane Lipid Metabolism: 57, 27
- Cell Envelope Biosynthesis: 53, 42
- Nucleotide Metabolism: 47, 19
- Amino Acid Metabolism: 46, 22
- Murein Recycling: 38, 45
- Glycolysis / Gluconeogenesis: 32, 65
- Purine and Pyrimidine Biosynthesis: 30, 36
- Methionine Metabolism: 29, 27
- Tyrosine, Tryptophan, and Phenylalanine Metabolism: 27, 39
- Valine, leucine, and isoleucine metabolism: 26, 32
- Nitrogen metabolism: 25, 33
- Transport, ABC system: 23, 27
- Cofactor and Prosthetic Group Metabolism: 23, 29
- Cysteine Metabolism: 20, 38
- Amino acids and related molecules: 20, 18
- Pyruvate metabolism: 19, 43
- Citric Acid Cycle: 19, 45
- Transport, solvent extrusion: 19, 11
- Butanoate metabolism: 18, 22
- Carbohydrates and related molecules: 18, 15
- Threonine and Lysine Metabolism: 18, 35
- Glycine and Serine Metabolism: 17, 33
- Folate Metabolism: 17, 23
- Histidine metabolism: 15, 14
- Pentose phosphate pathway: 15, 29
- Murein Biosynthesis: 15, 18
- Alternate Carbon and Nitrogen source, Dipeptide Metabolism: 14, 2
- Starch and sucrose metabolism: 14, 13
- Lysine metabolism: 13, 12
- ATP-driven transport: 13, 18
- Valine, leucine and isoleucine degradation: 12, 21
- Energy Production and Conversion: 11, 9
- Lipids: 11, 13
- Purine metabolism: 11, 10
- Alanine and Aspartate Metabolism: 11, 20
- Alternate Carbon and Nitrogen source, Amines and Polyamines Metabolism: 11, 9
- Iron uptake and metabolism: 11, 10
- Xenobiotic tolerance: 11, 6
- Carbohydrate Metabolism: 10, 8
- Alternate Carbon and Nitrogen source, D Amino acids Metabolism: 9, 2
- 4 hydroxyphenylacetate catabolism: 9, 5
- Fructose and mannose metabolism: 9, 15
- Phenylalanine, tyrosine and tryptophan biosynthesis: 9, 10
- Glutamate metabolism: 9, 19
- Central Metabolism: 8, 11
- Aromatic Compounds Degradation, B Ketoadipate pathway: 8, 7
- Methylglyoxal Metabolism: 8, 16
- Fatty Acid Degradation: 8, 13
- Vitamins and Cofactor Biosynthesis: 8, 6
- Lipid Metabolism: 8, 7
- Glycine, serine and threonine metabolism: 8, 15
- Aromatic Compound degradation: 8, 8
- Secondary transporters: 8, 10
- Pyrimidine metabolism: 8, 7
- Phosphate and sulfur: 8, 3
- Anaplerotic Reactions: 8, 11
- Metabolite Repair: 8, 2
- Alternate Carbon, Levulinate Metabolism: 7, 2
- Lysine biosynthesis: 7, 5
- Nucleotides: 7, 7
- Energy Metabolism: 7, 15
- Fatty acid activation: 7, 8
- Glyoxylate Metabolism: 6, 12
- Aromatic Compounds Degradation, Nicotinic acid pathway: 6, 1
- Heavy Metal Tolerance: 6, 2
- Terpenoid backbone biosynthesis: 6, 4
- NAD Metabolism: 6, 7
- Polyprenyl Metabolism: 6, 4
- Aromatic Acid Breakdown: 5, 9
- Nucleotides and nucleic acids: 5, 5
- Propanoate metabolism: 5, 4
- Transport of unknown mechanism: 5, 1
- Redox Metabolism: 5, 9
- Sulfur metabolism: 5, 6
- Alternate Carbon and Nitrogen source, Nucleotide Metabolism: 5, 2
- PEP-dependent transporter: 5, 15
- Membrane bioenergetics: 5, 16
- Glyoxylate and dicarboxylate metabolism: 5, 12
- Folate biosynthesis: 5, 6
- Pyrimidine catabolism: 5, 3
- Tyrosine metabolism: 5, 2
- Selenoamino acid metabolism: 4, 7
- TCA cycle: 4, 8
- Galactose metabolism: 4, 3
- Sterol Biosynthesis: 4, 1
- Fatty acid synthesis: 4, 7
- Xylan Metabolism: 4, 1
- Glycolysis: 3, 3
- Riboflavin metabolism: 3, 7
- Phosphonate and phosphinate metabolism: 3, 1
- Purine metabolism (De novo): 3, 5
- Stickland Reaction: 3, 2
- Glycerolipid metabolism: 3, 12
- Tryptophan metabolism: 3, 8
- Vitamin B12 and protoheme metabolism: 3, 2
- Other Amino Acid Metabolism: 3, 5
- Nicotinate and nicotinamide metabolism: 3, 2
- Cell Envelope Biosynthesis, Cellulose Metabolism: 3, 5
- Lysine degradation: 3, 4
- One carbon pool by folate: 3, 5
- Oxidoreduction of electron transfer metabolites: 3, 5
- Alternate Carbon source: 3, 4
- Glutathione metabolism: 3, 4
- Respiratory chain: 3, 11
- Inorganic polyphosphates metabolism: 3, 2
- Channel-type facilitator: 3, 9
- Cell Wall/Membrane/Envelope Metabolism: 3, 3
- Inositol phosphate metabolism: 3, 3
- Phenylalanine metabolism: 3, 3
- Pantothenate and CoA biosynthesis: 2, 2
- Ubiquinone and other terpenoid-quinone biosynthesis: 2, 2
- Benzoate degradation: 2, 2
- penicillin breakdown: 2, 4
- Thiamine metabolism: 2, 2
- Coenzymes and prosthetic groups: 2, 2
- beta-Alanine metabolism: 2, 2
- Alternate Carbon and Nitrogen source, Ectoine Metabolism: 2, 1
- ROS Detoxification: 2, 4
- Glycerolipid Synthesis: 2, 2
- Sulfite metabolism: 2, 4
- Aromatic Compounds Degradation, Phenylacetyl CoA Catabolom: 2, 1
- Putative Transporters: 2, 2
- Glucan Metabolism: 2, 1
- Mannitol Metabolism: 2, 1
- Nitrite metabolism: 2, 2
- Biomass and maintenance functions: 2, 2
- Gluconeogenesis: 2, 4
- Vitamin B6 metabolism: 2, 3
- Aminosugar metabolism: 2, 4
- Alternate Carbon: 1, 1
- Alanine, aspartate and glutamate metabolism: 1, 1
- Urea cycle and metabolism of amino groups: 1, 3
- Cofactor and Prosthetic Group Biosynthesis, Thiamine Metabolism: 1, 0
- Pentose and glucuronate interconversions: 1, 1
- Aminosugars metabolism: 1, 1
- Amino acid metabolism: Valine, Leucine and Isoleucine biosynthesis: 1, 3
- Alternate Carbon, Butanediol Metabolism: 1, 2
- Vitamins & Cofactor Biosynthesis: 1, 0
- IMP Biosynthesis: 1, 2
- Ubiquinone Biosynthesis: 1, 1
- Cofactor and Prosthetic Group Biosynthesis, Pantothenate and CoA Biosynthesis: 1, 1
- Urea cycle/amino group metabolism: 1, 1
- ARG transport: 1, 1
- Other function: 1, 1
- Carbon metabolism: 1, 2
- UTP/CTP de novo Synthesis: 1, 1
- Alternate Carbon, Ascorbate and Aldarate Metabolism: 1, 1
- Methionine Salvage: 1, 0
- Methane metabolism: 1, 10
- Photosynthesis: 1, 1
- Cholesterol metabolism: 1, 3
- Calvin cycle/Pentose phosphate pathway: 1, 1
- Hydrogen production: 1, 2
- Teichoic acid biosynthesis: 1, 1
- Citrate cycle (TCA cycle): 1, 1
- Fatty acid elongation: 1, 8
- Laminarine Metabolism: 1, 1
- Membrane Metabolism: 1, 5
- Cofactor and Prosthetic Group Biosynthesis, Terpenoid backbone biosynthesis: 1, 1
- 1 2 Propanediol Catabolism: 1, 1
- Inositol Metabolism: 1, 1
- Cofactor biosynthesis: Folate biosynthesis: 1, 1
- Other: 1, 0
- NO3 transport: 1, 1
- Porphyrin and chlorophyll metabolism: 1, 1
- Pyruvate metabolism/TCA Reactions: 1, 1
- Glyoxylate Biosynthesis: 1, 0
- Aromatic Compounds Degradation, Homogentisate pathway: 1, 0
- Phosphonate and phosphate metabolism: 1, 2
- CoA Biosynthesis: 1, 1
- Translation: 1, 2
- Raffinose Metabolism: 1, 0
- siderophore biosynthesis: 1, 1
- superoxide radicals degradation: 1, 1
- Glycogen and sucrose metabolism: 1, 0
- FUM transport: 1, 1
- Sulfur Cysteine and methionine metabolism: 1, 1
- UREA CYCLE: 1, 1

Biomass reaction Biomass reaction: 0.000223 10-Formyltetrahydrofolate + 0.513689 L-Alanine + 0.000223 S-Adenosyl-L-methionine + 0.295792 L-Arginine + 0.241055 L-Asparagine + 0.241055 L-Aspartate + 54.1248 ATP + 0.005205 Calcium + 0.005205 Chloride + 0.000576 Coenzyme A + 0.0001 Co2+ + 0.133508 CTP + 0.000709 Copper + 0.09158 L-Cysteine + 0.026166 DATP + 0.027017 DCTP + 0.027017 DGTP + 0.026166 DTTP + 0.000223 Flavin adenine dinucleotide oxidized + 0.006715 Fe2+ + 0.007808 Iron (Fe3+) + 0.26316 L-Glutamine + 0.26316 L-Glutamate + 0.612638 Glycine + 0.215096 GTP + 48.6015 H2O + 0.094738 L-Histidine + 0.290529 L-Isoleucine + 0.195193 Potassium + 0.450531 L-Leucine + 0.343161 L-Lysine + 0.153686 L-Methionine + 0.008675 Magnesium + 0.000223 5,10-Methylenetetrahydrofolate + 0.000691 Manganese + 0.0001 Menaquinol 8 + 0.001831 Nicotinamide adenine dinucleotide + 0.000447 Nicotinamide adenine dinucleotide phosphate + 0.185265 L-Phenylalanine + 0.221055 L-Proline + 0.000223 Pyridoxal 5'-phosphate + 0.000223 Riboflavin C17H20N4O6 + 0.215792 L-Serine + 0.004338 Sulfate + 0.000223 5,6,7,8-Tetrahydrofolate + 0.000223 Thiamine diphosphate + 0.253687 L-Threonine + 0.056843 L-Tryptophan + 0.137896 L-Tyrosine + 0.1 Undecaprenyl-diphospho-N-acetylmuramoyl-(N-acetylglucosamine)-L-ala-D-glu-meso-2,6-diaminopimeloyl-D-ala-D-ala + 0.144104 UTP + 0.423162 L-Valine + 0.000341 Zinc => 53.95 ADP + 53.95 H+ + 53.9457 Phosphate + 0.773903 Diphosphate